valinedegradationI in an organism or community that the file does not name
Subsystem of PlantCoreMetabolism v1.3.0 (cropsinsilico/ODE_FBA_Photosynthesis2021), a genome-scale metabolic model of an organism or community that the file does not name. It holds 6 reactions and 5 genes.

- UBIQUINONE [mitochondrion innermembrane interacting with cristal space] + ISOBUTYRYL-COA [mitochondrion] → METHACRYL-COA [mitochondrion] + UBIQUINOL [mitochondrion innermembrane interacting with cristal space]. MEPROPCOA-FAD-RXN:2-methylacyl-CoA dehydrogenase (EC 1.3.99.12), no gene assigned.
- METHACRYL-COA + H2O → CPD-12173 in the mitochondrion. METHYLACYLYLCOA-HYDROXY-RXN:Enoyl-CoA hydratase (EC 4.2.1.17), no gene assigned.
- CPD-12173 + H2O → CPD-12175 + CO-A + H+ in the mitochondrion. 3-HYDROXYISOBUTYRYL-COA-HYDROLASE-RXN:NIL (EC 3.1.2.4), encoded by Glyma.03G117300 or Glyma.17G222800 or Glyma.14G102600.
- CPD-12175 + NAD → CH3-MALONATE-S-ALD + NADH + H+ in the mitochondrion. 3-HYDROXYISOBUTYRATE-DEHYDROGENASE-RXN:NIL (EC 1.1.1.31), encoded by Glyma.15G131200 or Glyma.09G025100.
- 2-KETOGLUTARATE + L-Valine ⇌ L-Glutamate + 2-KETO-ISOVALERATE in the mitochondrion. BRANCHED-CHAINAMINOTRANSFERVAL-RXN:Branched-chain amino acid aminotransferase (EC 2.6.1.42), no gene assigned.
- L-Valine + 2-KETOGLUTARATE ⇌ L-Glutamate + 2-KETO-ISOVALERATE in the plastid. BRANCHED-CHAINAMINOTRANSFERVAL-RXN:Branched-chain amino acid aminotransferase (EC 2.6.1.42), no gene assigned.

Genes: Glyma.15G131200, Glyma.09G025100, Glyma.03G117300, Glyma.17G222800, Glyma.14G102600